One subsystem of Path2Models BMID000000140728, a genome-scale metabolic model of Shewanella sp. (strain W3-18-1): 17 reactions and 20 genes.
The model assigns no subsystems; reactions are grouped by the KEGG pathway of their KEGG reaction, so a group may be only a fragment of its pathway. Arrows are two-way because the pipeline did not curate directions.

reaction | equation | compartment | EC | gene rule | PMID
alpha-D-Glucose 6-phosphate ketol-isomerase | beta-D-fructofuranose 6-phosphate(2-) <-> alpha-D-glucose 6-phosphate(2-) | intracellular | 5.3.1.9 | Sputw3181_3117 or MetaCyc_GCOY_3215_MONOMER | -
alpha-D-Glucose 1-phosphate 1,6-phosphomutase | alpha-D-glucose 6-phosphate(2-) <-> alpha-D-glucose 1-phosphate(2-) | intracellular | 5.4.2.10, 5.4.2.2, 5.4.2.5, 5.4.2.6, 5.4.2.8 | Sputw3181_2126 or MetaCyc_GCOY_2746_MONOMER or MetaCyc_GCOY_2194_MONOMER | -
UTP:alpha-D-glucose-1-phosphate uridylyltransferase | H(+) + diphosphate(3-) + UDP-D-glucose(2-) <-> H(+) + UTP (3-) + alpha-D-glucose 1-phosphate(2-) | intracellular | 2.7.7.9 | Sputw3181_2716 or MetaCyc_GCOY_2814_MONOMER | -
UDP-glucose glucophosphohydrolase | H2O + UDP-D-glucose(2-) <-> 2 H(+) + UMP(2-) + alpha-D-glucose 1-phosphate(2-) | intracellular | 3.6.1.45, 3.6.1.8, 3.6.1.9 | Sputw3181_1253 | -
ATP:alpha-D-glucose-1-phosphate adenylyltransferase | H(+) + ATP + alpha-D-glucose 1-phosphate(2-) <-> diphosphate(3-) + ADP-D-glucose | intracellular | 2.7.7.27 | Sputw3181_2853 or MetaCyc_GCOY_2950_MONOMER | -
ADP-glucose:1,4-alpha-D-glucan 4-alpha-D-glucosyltransferase | linear maltodextrin + ADP <-> ADP-D-glucose + linear maltodextrin | intracellular | 2.4.1.21 | Sputw3181_2852 | -
1,4-alpha-D-Glucan:1,4-alpha-D-glucan 6-alpha-D-(1,4-alpha-D-glucano)-transferase | linear maltodextrin <-> starch | intracellular | 2.4.1.18 | Sputw3181_2856 | -
1,4-alpha-D-Glucan:orthophosphate alpha-D-glucosyltransferase | linear maltodextrin + alpha-D-glucose 1-phosphate(2-) <-> starch + phosphate | intracellular | 2.4.1.1 | Sputw3181_2854 | -
R09995 | alpha,alpha-trehalose <-> starch | intracellular | - | Sputw3181_2855 | -
1,4-alpha-D-Glucan:1,4-alpha-D-glucan 4-alpha-D-glycosyltransferase | maltose <-> D-glucopyranose + linear maltodextrin | intracellular | 2.4.1.25 | Sputw3181_2857 | -
UDP-glucose:NAD+ 6-oxidoreductase | H2O + UDP-D-glucose(2-) + 2 NAD(+) <-> 3 H(+) + 2 NADH(2-) + UDP-alpha-D-glucuronate(3-) | intracellular | 1.1.1.22 | Sputw3181_0063 or MetaCyc_GCOY_66_MONOMER | -
UDP-glucuronate 4-epimerase | UDP-alpha-D-galacturonate <-> UDP-alpha-D-glucuronate(3-) | intracellular | 5.1.3.6 | Sputw3181_0062 | -
ATP:D-fructose 6-phosphotransferase | H(+) + ADP + beta-D-fructofuranose 6-phosphate(2-) <-> beta-D-fructofuranose + ATP | intracellular | 2.7.1.1, 2.7.1.4 | Sputw3181_2732 | -
R02780 | 2 H(+) + alpha,alpha-trehalose 6-phosphate(2-) + Protein histidine <-> alpha,alpha-trehalose + Protein N(pi)-phospho-L-histidine | intracellular | 2.7.1.69 | Sputw3181_1892 | -
Protein-N(pai)-phosphohistidine:sugar N(pai)-phosphotransferase | 2 H(+) + maltose 6'-phosphate(2-) + Protein histidine <-> maltose + Protein N(pi)-phospho-L-histidine | intracellular | 2.7.1.69 | Sputw3181_1892 | -
maltose glucohydrolase | maltose + H2O <-> 2 alpha-D-glucose | intracellular | 3.2.1.20 | Sputw3181_2857 | -
beta-D-Glucose 1-phosphate 1,6-phosphomutase | beta-D-glucose 1-phosphate(2-) <-> beta-D-glucose 6-phosphate(2-) | intracellular | 5.4.2.6 | - | -

Genes: Sputw3181_3117, MetaCyc_GCOY_3215_MONOMER, Sputw3181_2126, MetaCyc_GCOY_2746_MONOMER, MetaCyc_GCOY_2194_MONOMER, Sputw3181_2716, MetaCyc_GCOY_2814_MONOMER, Sputw3181_0063, MetaCyc_GCOY_66_MONOMER, Sputw3181_2732, Sputw3181_1253, Sputw3181_0062, Sputw3181_2853, MetaCyc_GCOY_2950_MONOMER, Sputw3181_2856, Sputw3181_2854, Sputw3181_2857, Sputw3181_2852, Sputw3181_1892, Sputw3181_2855

Subsystem: Starch and sucrose metabolism